De Novo Triacylglycerol Biosynthesis TG(20:0/24:0/18:3(9Z,12Z,15Z)) (SMP0019015, PW019890)

Organism: Homo sapiens
Category: Metabolite Pathway / Metabolic

Reactions:
1. NADH + Dihydroxyacetone phosphate + Hydrogen Ion => NAD + Glycerol 3-phosphate; enzyme: Glycerol-3-phosphate dehydrogenase [NAD(+)], cytoplasmic (GPD1)
2. Eicosanoyl-CoA + Glycerol 3-phosphate => Coenzyme A + LPA(20:0/0:0); enzyme: Glycerol-3-phosphate acyltransferase 1, mitochondrial (GPAM)
3. Tetracosanoyl-CoA + LPA(20:0/0:0) => Coenzyme A + PA(20:0/24:0); enzyme: 1-acyl-sn-glycerol-3-phosphate acyltransferase alpha (AGPAT1)
4. Water + PA(20:0/24:0) => DG(20:0/24:0/0:0) + Phosphate; enzyme: Phosphatidate phosphatase LPIN1 (LPIN1)
5. DG(20:0/24:0/0:0) + alpha-Linolenoyl-CoA => Coenzyme A + TG(20:0/24:0/18:3(9Z,12Z,15Z)); enzyme: Diacylglycerol O-acyltransferase 1 (DGAT1)

Linked pathways:
Glycolysis via Dihydroxyacetone phosphate

Proteins:
Glycerol-3-phosphate acyltransferase 1, mitochondrial (GPAM, Q9HCL2); Glycerol-3-phosphate dehydrogenase [NAD(+)], cytoplasmic (GPD1, P21695); 1-acyl-sn-glycerol-3-phosphate acyltransferase alpha (AGPAT1, Q99943); Diacylglycerol O-acyltransferase 1 (DGAT1, O75907); Phosphatidate phosphatase LPIN1 (LPIN1, Q14693)

Metabolites:
Coenzyme A; DG(20:0/24:0/0:0); Dihydroxyacetone phosphate; Eicosanoyl-CoA; Glycerol 3-phosphate; Hydrogen Ion; LPA(20:0/0:0); NAD; NADH; PA(20:0/24:0); Phosphate; TG(20:0/24:0/18:3(9Z,12Z,15Z)); Tetracosanoyl-CoA; Water; alpha-Linolenoyl-CoA

Description:
A triglyceride (TG, triacylglycerol, TAG, or triacylglyceride) is an ester derived from glycerol and three fatty acids. Triglycerides are the main constituents of body fat in humans and other animals, as well as vegetable fat. They are also present in the blood to enable the bidirectional transference of adipose fat and blood glucose from the liver, and are a major component of human skin oils. (Wikipedia) De novo biosynthesis of triglycerides is also known as the phosphatidic acid pathway, and it is mainly associated with the liver and adipose tissue. All membrane-localized enzymes are coloured dark green in the image. First, dihydroxyacetone phosphate (or glycerone phosphate) from glycolysis is used by the cytosolic enzyme glycerol-3-phosphate dehydrogenase [NAD(+)] to synthesize sn-glycerol 3-phosphate. Second, the mitochondrial outer membrane enzyme glycerol-3-phosphate acyltransferase esterifies an acyl-group to the sn-1 position of sn-glycerol 3-phosphate to form 1-acyl-sn-glycerol 3-phosphate (lysophosphatidic acid or LPA). The next three steps are localized to the endoplasmic reticulum membrane. The enzyme 1-acyl-sn-glycerol-3-phosphate acyltransferase converts LPA into phosphatidic acid (1,2-diacyl-sn-glycerol 3-phosphate) by esterifying an acyl-group to the sn-2 position of the glycerol backbone. Next, magnesium-dependent phosphatidate phosphatase catalyzes the conversion of phosphatidic acid into diacylglycerol. Last, the enzyme diacylglycerol O-acyltransferase synthesizes triacylglycerol from diacylglycerol and a fatty acyl-CoA.

References:
PMID 18238778, PMID 21873652, PMID 16214399, PMID 8944226, PMID 24549054, PMID 7772607, PMID 14702039, PMID 17974005